One subsystem of Path2Models BMID000000140266, a genome-scale metabolic model of Caldicellulosiruptor saccharolyticus (strain ATCC 43494 / DSM 8903): 3 reactions and 5 genes.
The model assigns no subsystems; reactions are grouped by the KEGG pathway of their KEGG reaction, so a group may be only a fragment of its pathway. Arrows are two-way because the pipeline did not curate directions.

- CoA + acetyl phosphate(2-) <-> acetyl-CoA(4-) + phosphate in the intracellular. acetyl-CoA:phosphate acetyltransferase (EC 2.3.1.8), encoded by Csac_2041 or MetaCyc_GJ17_2082_MONOMER. KEGG R00230.
- acetyl phosphate(2-) + ADP <-> acetate + ATP in the intracellular. ATP:acetate phosphotransferase (EC 2.7.2.1, 2.7.2.15), encoded by Csac_2040 or MetaCyc_GJ17_2081_MONOMER. KEGG R00315.
- H2O + NAD(+) + L-glutamate <-> H(+) + NADH(2-) + NH4(+) + 2-oxoglutarate in the intracellular. L-glutamate:NAD+ oxidoreductase (deaminating) (EC 1.4.1.2, 1.4.1.3, 1.4.1.4), encoded by Csac_1578. KEGG R00243.

Genes: Csac_2041, MetaCyc_GJ17_2082_MONOMER, Csac_2040, MetaCyc_GJ17_2081_MONOMER, Csac_1578

Subsystem: Taurine and hypotaurine metabolism